Naphthalene degradation - Rhodococcus sp. WAY2
KEGG pathway rhwy00626
Organism: Rhodococcus sp. WAY2 (Prokaryotes > Bacteria > Actinomycetota > Rhodococcus)
Derived from the reference map by orthology, which does not show that the pathway is active here.
Only part of this genome's gene assignments is listed here.
Class: Metabolism > Xenobiotics biodegradation and metabolism

[Reactions]
* 1-Hydroxymethylnaphthalene => 1-Naphthaldehyde. 1-Hydroxymethylnaphthalene + NAD+ <=> 1-Naphthaldehyde + NADH + H+ (R06917, EC 1.1.1.1). Catalysed by S-(hydroxymethyl)glutathione dehydrogenase / alcohol dehydrogenase: GFS60_04432.
* (2-Naphthyl)methanol => 2-Naphthaldehyde. (2-Naphthyl)methanol + NAD+ <=> 2-Naphthaldehyde + NADH + H+ (R06927, EC 1.1.1.1). Catalysed by S-(hydroxymethyl)glutathione dehydrogenase / alcohol dehydrogenase: GFS60_04432.
